SRR9219816.asm1 (Gibbons-Lab/2021_microbiome_course_data): Secondary transporters
Organism: an organism or community that the file does not name
7 reactions and 6 genes.
The model file names no subsystems; reactions are grouped by the subsystem or pathway that their identifiers have in BiGG, VMH, KEGG or MetaCyc, so a group may be only a fragment of its pathway.

reaction | equation | compartment | EC | gene rule | PMID
ABG4t2 | 4-aminobenzoate-glutamate [extracellular space] + H+ [extracellular space] → 4-aminobenzoate-glutamate [cytosol] + H+ [cytosol] | several | - | k141_35_75 | -
CELBt2 | Cellobiose [extracellular space] + H+ [extracellular space] → Cellobiose [cytosol] + H+ [cytosol] | several | - | k141_16_49 | -
GALt2_3 | Beta D-Galactose [extracellular space] + H+ [extracellular space] → Beta D-Galactose [cytosol] + H+ [cytosol] | several | - | k141_16_49 | -
GLCAt2 | Alpha D-glucose [extracellular space] + H+ [extracellular space] → Alpha D-glucose [cytosol] + H+ [cytosol] | several | - | k141_16_49 | -
SBTt2: D sorbitol transport in via proton symport | H+ [extracellular space] + D-Sorbitol [extracellular space] → H+ [cytosol] + D-Sorbitol [cytosol] | several | - | k141_16_49 or k141_45_26 | -
XANt3 | Uracil [extracellular space] + Xanthine [extracellular space] → Uracil [cytosol] + Xanthine [cytosol] | several | - | k141_1_10 | -
r1143: Major Facilitator(MFS) TCDB:2.A.18.6.3 | L-Aspartate [extracellular space] + Sodium [extracellular space] → L-Aspartate [cytosol] + Sodium [cytosol] | several | - | k141_0_51 or k141_28_72 | -